Path2Models BMID000000141362: Amino sugar and nucleotide sugar metabolism
Organism: Lactobacillus buchneri (strain NRRL B-30929)
23 reactions and 35 genes.
The model assigns no subsystems; reactions are grouped by the KEGG pathway of their KEGG reaction, so a group may be only a fragment of its pathway. Arrows are two-way because the pipeline did not curate directions.

1. UTP:alpha-D-glucose-1-phosphate uridylyltransferase (MNXR37123_i), EC 2.7.7.9
   H(+) + diphosphate(3-) + UDP-D-glucose(2-) <-> H(+) + UTP (3-) + alpha-D-glucose 1-phosphate(2-)  (intracellular)
   Genes: Lbuc_1332 or MetaCyc_GJNY_1387_MONOMER

2. alpha-D-Glucose 1-phosphate 1,6-phosphomutase (MNXR34277_i), EC 5.4.2.10, 5.4.2.2, 5.4.2.5, 5.4.2.6, 5.4.2.8
   alpha-D-glucose 6-phosphate(2-) <-> alpha-D-glucose 1-phosphate(2-)  (intracellular)
   Genes: Lbuc_2078 or MetaCyc_GJNY_2155_MONOMER

3. UDP-glucose:alpha-D-galactose-1-phosphate uridylyltransferase (MNXR56013_i), EC 2.7.7.12
   alpha-D-galactose 1-phosphate(2-) + UDP-D-glucose(2-) <-> alpha-D-glucose 1-phosphate(2-) + UDP-alpha-D-galactose  (intracellular)
   Genes: Lbuc_1383 or MetaCyc_GJNY_1439_MONOMER

4. UDP-glucose 4-epimerase (MNXR55998_i), EC 5.1.3.2
   UDP-D-glucose(2-) <-> UDP-alpha-D-galactose  (intracellular)
   Genes: Lbuc_1384 or Lbuc_2420 or MetaCyc_GJNY_1440_MONOMER or MetaCyc_GJNY_2502_MONOMER

5. UTP:alpha-D-galactose-1-phosphate uridylyltransferase (MNXR55540_i), EC 2.7.7.10
   H(+) + diphosphate(3-) + UDP-alpha-D-galactose <-> H(+) + UTP (3-) + alpha-D-galactose 1-phosphate(2-)  (intracellular)
   Genes: Lbuc_1383

6. ATP:D-galactose 1-phosphotransferase (MNXR32659_i), EC 2.7.1.6
   H(+) + alpha-D-galactose 1-phosphate(2-) + ADP <-> ATP + D-galactopyranose  (intracellular)
   Genes: Lbuc_1385

7. UTP:N-acetyl-alpha-D-glucosamine-1-phosphate uridylyltransferase (MNXR5200_i), EC 2.7.7.23
   H(+) + diphosphate(3-) + UDP-N-acetyl-alpha-D-glucosamine(2-) <-> H(+) + UTP (3-) + N-acetyl-alpha-D-glucosamine 1-phosphate(2-)  (intracellular)
   Genes: Lbuc_1595

8. Acetyl-CoA:D-glucosamine-1-phosphate N-acetyltransferase (MNXR2417_i), EC 2.3.1.157
   H(+) + CoA + N-acetyl-alpha-D-glucosamine 1-phosphate(2-) <-> acetyl-CoA(4-) + alpha-D-glucosamine 1-phosphate(1-)  (intracellular)
   Genes: Lbuc_1595 or MetaCyc_GJNY_1658_MONOMER

9. D-Glucosamine 1-phosphate 1,6-phosphomutase (MNXR4183_i), EC 5.4.2.10, 5.4.2.2
   alpha-D-glucosamine 1-phosphate(1-) <-> 2-ammonio-2-deoxy-D-glucopyranose 6-phosphate(1-)  (intracellular)
   Genes: Lbuc_1297 or MetaCyc_GJNY_1351_MONOMER

10. L-glutamine:D-fructose-6-phosphate isomerase (deaminating) (MNXR37162_i), EC 2.6.1.16
   L-glutamine zwitterion + beta-D-fructofuranose 6-phosphate(2-) <-> 2-ammonio-2-deoxy-D-glucopyranose 6-phosphate(1-) + L-glutamate  (intracellular)
   Genes: Lbuc_1296 or Lbuc_1606 or MetaCyc_GJNY_1350_MONOMER

11. D-glucosamine-6-phosphate aminohydrolase (ketol isomerizing) (MNXR37125_i), EC 3.5.99.6
   H2O + 2-ammonio-2-deoxy-D-glucopyranose 6-phosphate(1-) <-> NH4(+) + beta-D-fructofuranose 6-phosphate(2-)  (intracellular)
   Genes: Lbuc_1606 or Lbuc_1296

12. alpha-D-Glucose 6-phosphate ketol-isomerase (MNXR35757_i), EC 5.3.1.9
   beta-D-fructofuranose 6-phosphate(2-) <-> alpha-D-glucose 6-phosphate(2-)  (intracellular)
   Genes: Lbuc_2238 or MetaCyc_GJNY_2318_MONOMER

13. ATP:alpha-D-glucose 6-phosphotransferase (MNXR14890_i), EC 2.7.1.1, 2.7.1.2
   H(+) + alpha-D-glucose 6-phosphate(2-) + ADP <-> ATP + alpha-D-glucose  (intracellular)
   Genes: Lbuc_1165 or Lbuc_2021

14. Polyphosphate:D-glucose 6-phosphotransferase (MNXR14977_i), EC 2.7.1.63
   an oligophosphate + alpha-D-glucose <-> an oligophosphate + alpha-D-glucose 6-phosphate(2-)  (intracellular)
   Genes: Lbuc_1165 or Lbuc_2021

15. ATP:D-fructose 6-phosphotransferase (MNXR35952_i), EC 2.7.1.1, 2.7.1.4
   H(+) + ADP + beta-D-fructofuranose 6-phosphate(2-) <-> beta-D-fructofuranose + ATP  (intracellular)
   Genes: Lbuc_2234

16. Protein-N(pai)-phosphohistidine:sugar N(pai)-phosphotransferase (MNXR15097_i), EC 2.7.1.69
   2 H(+) + D-mannopyranose 6-phosphate(2-) + Protein histidine <-> D-mannopyranose + Protein N(pi)-phospho-L-histidine  (intracellular)
   Genes: Lbuc_1483 or Lbuc_1484 or Lbuc_1486

17. ATP:D-mannose 6-phosphotransferase (MNXR2949_i), EC 2.7.1.1, 2.7.1.7
   H(+) + D-mannopyranose 6-phosphate(2-) + ADP <-> D-mannopyranose + ATP  (intracellular)
   Genes: Lbuc_1483 or Lbuc_1484 or Lbuc_1486

18. UDP-N-acetyl-D-glucosamine 2-epimerase (MNXR55977_i), EC 3.2.1.-, 3.2.1.183, 5.1.3.14
   H2O + UDP-N-acetyl-alpha-D-glucosamine(2-) <-> H(+) + UDP + N-acetyl-alpha-D-mannosamine  (intracellular)
   Genes: Lbuc_1646

19. UDP-N-acetyl-D-glucosamine 2-epimerase (MNXR55976_i), EC 5.1.3.14
   UDP-N-acetyl-alpha-D-glucosamine(2-) <-> UDP-N-acetyl-alpha-D-mannosamine  (intracellular)
   Genes: Lbuc_1646 or MetaCyc_GJNY_1713_MONOMER

20. Phosphoenolpyruvate:UDP-N-acetyl-D-glucosamine 1-carboxyvinyl-transferase (MNXR55980_i), EC 2.5.1.7
   UDP-N-acetyl-alpha-D-glucosamine(2-) + phosphoenolpyruvate <-> UDP-N-acetyl-3-O-(1-carboxylatovinyl)-alpha-D-glucosamine + phosphate  (intracellular)
   Genes: Lbuc_0869 or Lbuc_1584 or MetaCyc_GJNY_917_MONOMER or MetaCyc_GJNY_1647_MONOMER

21. UDP-N-acetylmuramate:NADP+ oxidoreductase (MNXR56251_i), EC 1.1.1.158
   H(+) + NADH(2-) + UDP-N-acetyl-3-O-(1-carboxylatovinyl)-alpha-D-glucosamine <-> UDP-N-acetyl-alpha-D-muramate + NAD(+)  (intracellular)
   Genes: Lbuc_1303

22. UDP-N-acetylmuramate:NADP+ oxidoreductase (MNXR55988_i), EC 1.1.1.158
   H(+) + UDP-N-acetyl-3-O-(1-carboxylatovinyl)-alpha-D-glucosamine + NADPH <-> NADP(+) + UDP-N-acetyl-alpha-D-muramate  (intracellular)
   Genes: Lbuc_1303 or MetaCyc_GJNY_1357_MONOMER

23. alpha-L-arabinan arabinofuranohydrolase (MNXR14886_i), EC 3.2.1.55
   H2O + Arabinan <-> L-arabinopyranose + Arabinan  (intracellular)
   Genes: Lbuc_1957